One subsystem of GCA_000020225.1 (dienerlab/2026_strain_course), a genome-scale metabolic model of an organism or community that the file does not name: 6 reactions and 4 genes.

1. Ethanol:NADP+ oxidoreductase, EC 1.1.1.2
   NADP + Ethanol <=> H+ + NADPH + Acetaldehyde  (cytosol)
   Genes: CP001071_1_1529
   KEGG R00746; MetaNetX MNXR95726

2. Glycerol:NADP+ oxidoreductase, EC 1.1.1.21
   NADP + Glycerol <=> H+ + NADPH + D-Glyceraldehyde  (cytosol)
   Genes: CP001071_1_1529 or CP001071_1_1785 or CP001071_1_1809
   KEGG R01041; MetaNetX MNXR95711

3. (R)-Mevalonate:NADP+ oxidoreductase, EC 1.1.1.2
   NADPH + Mevaldate => NADP + Mevalonic acid  (cytosol)
   Genes: CP001071_1_1529
   KEGG R02247; MetaNetX MNXR107404

4. D-Xylonate hydro-lyase, EC 4.2.1.82
   D-Xylonate => H2O + 2-Dehydro-3-deoxy-D-xylonate  (cytosol)
   Genes: CP001071_1_1115
   KEGG R02429; MetaNetX MNXR107501

5. indole-3-ethanol:NADP+ oxidoreductase, EC 1.1.1.2
   NADP + Tryptophol <=> H+ + NADPH + Indoleacetaldehyde  (cytosol)
   Genes: CP001071_1_1529
   KEGG R02680; MetaNetX MNXR107662

6. 6-Hydroxyhexanoate:NADP+ oxidoreductase, EC 1.1.1.2
   NADP + 6-Hydroxyhexanoate <=> H+ + NADPH + 6-Oxohexanoate  (cytosol)
   Genes: CP001071_1_1529
   KEGG R05231; MetaNetX MNXR109407

Subsystem: ethylene glycol biosynthesis (engineered)